# Nitrogen cycle - Wenzhouxiangella sp. AB-CW3
KEGG pathway wez01310
Organism: Wenzhouxiangella sp. AB-CW3 (Prokaryotes > Bacteria > other Gammaproteobacteria > Wenzhouxiangella)
The steps and any description are KEGG's general ones. This genome's genes are matched to them by orthology.
Class: Pathway map

Denitrification, nitrate => nitrogen (module M00529, partly present)
(1) Nitrate => Nitrite. Nitrite + Acceptor + H2O <=> Nitrate + Reduced acceptor (R00798, EC 1.7.99.-). Catalysed by nitrate reductase (cytochrome): napA (IC757_15800); nitrate reductase (cytochrome), electron transfer subunit: IC757_15795.
Alternative to step 1: Nitrate => Nitrite. 2 Ferrocytochrome + Nitrate <=> 2 Ferricytochrome + Nitrite + H2O (R03071, EC 1.9.6.1). Catalysed by nitrate reductase (cytochrome): napA.
(2) Nitrite => Nitric oxide. Nitric oxide + H2O + Ferricytochrome c <=> Nitrite + Ferrocytochrome c + H+ (R00783, EC 1.7.2.1). Catalysed by nitrite reductase (NO-forming) / hydroxylamine reductase: IC757_12215. Alternatively: Nitric oxide + H2O + Oxidized azurin <=> Nitrite + Reduced azurin + H+ (R00785, EC 1.7.2.1). Catalysed by nitrite reductase (NO-forming) / hydroxylamine reductase: IC757_12215.
(3) Nitric oxide => Nitrous oxide. Reaction R00294. No gene is listed for this step.
(4) Nitrous oxide => Nitrogen. Nitrogen + 2 Ferricytochrome c + H2O <=> Nitrous oxide + 2 Ferrocytochrome c + 2 H+ (R02804, EC 1.7.2.4). Catalysed by nitrous-oxide reductase: IC757_12885.
